AGORA2 Streptococcus agalactiae BSU447, a genome-scale metabolic model of Streptococcus agalactiae BSU447: subsystems with one or two reactions

Benzoate degradation
1. 4-oxalocrotonate tautomerase (2HMCOXT), EC 5.3.2.6
   2-Hydroxymuconate ⇌ 4-Oxalocrotonate  (cytosol)
   Genes: SAG0096_RS114620
2. 4-carboxymuconolactone decarboxylase (CMLDC), EC 4.1.1.44
   2-Carboxy-2,5-dihydro-5-oxofuran-2-acetate + proton → 5-Oxo-4,5-dihydrofuran-2-acetate + Carbon dioxide  (cytosol)
   Genes: QOR44_RS02390 or SAG0096_RS116010

Zeatin biosynthesis
1. 2-Isopentenyl-diphosphate:ATP delta2-isopentenyltransferase (2IPDPIPT)
   ATP + Dimethylallyl diphosphate + proton ⇌ Isopentenyladenosine-5-triphosphate + Diphosphate  (cytosol)
   Genes: SAG0096_RS120425 or WP_000690162.1
2. 2-Isopentenyl-diphosphate:ADP delta2-isopentenyltransferase (IPDPIPT)
   ADP + Dimethylallyl diphosphate + proton ⇌ Isopnetenyladenosine-5-diphosphate + Diphosphate  (cytosol)
   Genes: SAG0096_RS120425 or WP_000690162.1

Toluene degradation
1. (3S)-3-Hydroxyacyl-CoA:NAD+ oxidoreductase (3HACOAOR)
   (Hydroxymethylphenyl)succinyl-CoA + Nicotinamide adenine dinucleotide ⇌ Benzoylsuccinyl-CoA + proton + Nicotinamide adenine dinucleotide - reduced  (cytosol)
   Genes: SAG0096_RS118290
2. 4-Carboxymethyl-4-methylbut-2-en-1,4-olide methylmutase (CMMBMM)
   4-Methylmuconolactone ⇌ 3-Methylmuconolactone  (cytosol)
   Genes: WP_001182532.1

Carbon fixation pathways in prokaryotes
1. 3-Hydroxypropionyl-CoA hydro-lyase (3HPCOAHL)
   3-hydroxypropanoyl-CoA(4-) ⇌ Water + acryloyl-CoA(4-)  (cytosol)
   Genes: WP_000667365.1

Plant polysaccharide degradation
1. UDP-apiose:apigenin 7-O-beta-D-glucoside 2-O-beta-D-apiofuranosyltransferase (ABGAFT)
   Apigenin 7-O-beta-D-glucoside + UDP-apiose ⇌ Apigenin 7-O-[beta-D-apiosyl-(1->2)-beta-D-glucoside] + proton + UDP  (cytosol)
   Genes: SAG0096_RS117330
2. Digalacturonate hydrolase (DGNTH)
   Digalacturonate + Water ⇌ 2 D-Galacturonate  (cytosol)
   Genes: SAG0096_RS112870

N-glycan degradation
1. CMP-N-acetylneuraminate:alpha-N-acetylneuraminyl-2,3-beta-D-galactoside alpha-2,8-N-acetylneuraminyltransferase (ANANBGANANT)
   CMP-N-acetyl-beta-neuraminate(2-) + alpha-N-acetylneuraminosyl-(2->3)-beta-D-galactosyl-(1->4)-beta-D-glucosylceramide(1-) ⇌ CMP + GD3 + proton  (cytosol)
   Genes: SAG0096_RS121245
2. CMP-N-acetylneuraminate:alpha-N-acetylneuraminyl-2,3-beta-D-galactoside alpha-2,8-N-acetylneuraminyltransferase (ANANGAANT)
   alpha-N-Acetylneuraminyl-2,3-beta-D-galactosyl-R + CMP-N-acetyl-beta-neuraminate(2-) ⇌ alpha-N-Acetylneuraminyl-2,8-alpha-N-acetylneuraminyl-2,3-beta-D- galactosyl-R + CMP + proton  (cytosol)
   Genes: SAG0096_RS121245

Ascorbate and aldarate metabolism
1. L-ascorbate 6-phosphate lactonase (ASCBPL), EC 3.1.1.-
   L-ascorbate-6-phosphate + Water → 3-keto-L-gulonate-6-phosphate + proton  (cytosol)
   Genes: SAG0096_RS112515
2. galactarate dehydratase (GALCTD), EC 4.2.1.42
   D-Galactarate → 5-Dehydro-4-deoxy-D-glucarate + Water  (cytosol)
   Genes: SAG0096_RS120235 or WP_000277598.1 or SAG0096_RS115300

Biotin metabolism
1. biotin-carboxyl-carrier-protein:carbon-dioxide ligase (ADP-forming) (BTNCLi)
   Holocarboxylase (biotin covalent bound to Lys residue of apoC) + ATP + Bicarbonate → ADP + Carboxybiotin-carboxyl-carrier protein + proton + hydrogenphosphate  (cytosol)
   Genes: (unknown gene and SAG0096_RS119130 and SAG0096_RS117790 and SAG0096_RS117800) or WP_001084004.1
2. Biotin synthase (BTS4), EC 2.8.1.6
   S-Adenosyl-L-methionine + Dethiobiotin + Sulfur → Biotin + 5-Deoxyadenosine + proton + L-methionine  (cytosol)
   Genes: 1105280.3.48.peg

Atrazine degradation
1. biuret amidohydrolase (BUAMDH)
   Biuret + Water ⇌ Allophanate + Ammonium  (cytosol)
   Genes: SAG0096_RS112730 or def or WP_000594935.1 or SAG0096_RS115720
2. Biuret amidohydrolase (BURTADH)
   Biuret + Water + proton ⇌ Carbon dioxide + Ammonium + Urea  (cytosol)
   Genes: SAG0096_RS112730 or def or WP_000594935.1 or SAG0096_RS115720

C5-branched dibasic acid metabolism
1. (3S)-citryl-CoA oxaloacetate-lyase (acetyl-CoA-forming) (CCOAOAAL)
   (3S)-Citryl-CoA ⇌ Acetyl-CoA + proton + Oxaloacetate  (cytosol)
   Genes: SAG0096_RS119405 or WP_000134312.1
2. methyloxaloacetate carboxy-lyase (2-oxobutanoate-forming) (MOACL)
   2-Oxobutanoate + Carbon dioxide ⇌ proton + Methyloxaloacetate  (cytosol)
   Genes: SAG0096_RS115765 or WP_000348821.1

Steroid metabolism
1. 3alpha,7alpha,24-trihydroxy-5beta-cholestanoyl-CoA oxidoreductase (NAD) (CE5166OR)
   25(S)-trihydroxycoprostanoyl-CoA + Nicotinamide adenine dinucleotide ⇌ 3a,7a-Dihydroxy-5b-24-oxocholestanoyl-CoA + proton + Nicotinamide adenine dinucleotide - reduced  (cytosol)
   Genes: SAG0096_RS118290

tRNA Charging
1. glutamyl-tRNA reductase (GLUTRR), EC 1.2.1.70
   L-Glutamyl-tRNA(Glu) + proton + Nicotinamide adenine dinucleotide phosphate - reduced → L-Glutamate 1-semialdehyde + Nicotinamide adenine dinucleotide phosphate + tRNA (Glu)  (cytosol)
2. Glutamyl-tRNA synthetase (GLUTRS), EC 6.1.1.17
   ATP + L-glutamate + tRNA (Glu) → AMP + L-Glutamyl-tRNA(Glu) + Diphosphate  (cytosol)
   Genes: SAG0096_RS111850

Sphingolipid metabolism
1. Sphingomyelin Phosphodiesterase (HMR_0795), EC 3.1.4.12
   Water + sphingomyelin betaine → choline phosphate(1-) + N-acylsphingosine + proton  (cytosol)
   Genes: WP_000033934.1 or SAG0096_RS112950

Biosynthesis of siderophore group nonribosomal peptides
1. isochorismatase (ICHORT), EC 3.3.2.1
   Water + Isochorismate → 2,3-Dihydro-2,3-dihydroxybenzoate + Pyruvate  (cytosol)
   Genes: WP_000128173.1 or SAG0096_RS118225 or WP_000158740.1

Lipopolysaccharide biosynthesis
1. 3-deoxy-manno-octulosonate cytidylyltransferase (KDOCT2), EC 2.7.7.38
   CTP + 3-Deoxy-D-manno-2-octulosonate → CMP-3-deoxy-D-manno-octulosonate + Diphosphate  (cytosol)
   Genes: QOR44_RS09075 or SAG0096_RS112825
2. dTDP-4-dehydrorhamnose reductase, reversible (TDPDRRr), EC 1.1.1.133
   dTDP-4-dehydro-6-deoxy-L-mannose(2-) + proton + Nicotinamide adenine dinucleotide phosphate - reduced ⇌ dTDP-L-rhamnose + Nicotinamide adenine dinucleotide phosphate  (cytosol)
   Genes: SAG0096_RS115260 or SAG0096_RS115260

Histone phosphorylation
1. [Protein]-L-serine epimerase (LSERE)
   Protein serine ⇌ [Protein]-D-serine  (cytosol)
   Genes: WP_000378349.1 or SAG0096_RS117950
2. ATP:protein-L-histidine N(pi)-phosphotransferase (PHPT)
   ATP + Protein histidine → ADP + proton + Protein N-pros-phosphohistidine  (cytosol)
   Genes: WP_000047534.1 or SAG0096_RS113500

Limonene and pinene degradation
1. cis-2-Methyl-5-isopropylhexa-2,5-dienal dehydrogenase (MIPHDDH)
   cis-2-Methyl-5-isopropylhexa-2,5-dienal + Water + Nicotinamide adenine dinucleotide ⇌ cis-2-Methyl-5-isopropylhexa-2,5-dienoic acid + 2 proton + Nicotinamide adenine dinucleotide - reduced  (cytosol)
   Genes: SAG0096_RS120950 or WP_000542446.1
2. trans-2-Methyl-5-isopropylhexa-2,5-dienal dehydrogenase (TMIPHDH)
   Water + Nicotinamide adenine dinucleotide + trans-2-Methyl-5-isopropylhexa-2,5-dienal ⇌ 2 proton + Nicotinamide adenine dinucleotide - reduced + trans-2-Methyl-5-isopropylhexa-2,5-dienoic acid  (cytosol)
   Genes: SAG0096_RS120950 or WP_000542446.1

Primary amine metabolism
1. N-Methyl-2-oxoglutaramate methylamidohydrolase (MOGMAH)
   Water + N-Methyl-2-oxoglutaramate ⇌ 2-Oxoglutarate + methylammonium  (cytosol)
   Genes: WP_000511832.1 or WP_000231326.1 or WP_000824615.1 or WP_000392200.1 or WP_001875682.1

Citric acid cycle
1. ITP oxaloacetate carboxy lyase adding ITP phosphoenolpyruvate forming, irreversible (OAACLi)
   ITP(3-) + Oxaloacetate → Carbon dioxide + IDP(3-) + Phosphoenolpyruvate  (cytosol)
   Genes: SAG0096_RS121005 or WP_000595814.1

Unassigned
1. Oxaloacetate Decarboxylase (OAADC), EC 1.1.1.38, 1.1.1.40, 4.1.1.-, 4.1.1.3
   proton + Oxaloacetate → Carbon dioxide + Pyruvate  (cytosol)
   Genes: WP_000348821.1 or SAG0096_RS115765
2. ATP:(R)-Glycerate 3-Phosphotransferase Ec:2.7.1.31 (r0339)
   ATP + D-glycerate → 3-Phospho-D-glycerate + ADP + proton  (cytosol)
   Genes: SAG0096_RS118950 or SAG0096_RS113155 or WP_000869908.1 or SAG0096_RS0111260

Cyanoamino acid metabolism
1. (Z)-phenylacetaldehyde-oxime hydro-lyase (PACALDOHL)
   (Z)-Phenylacetaldehyde oxime ⇌ Benzyl cyanide + Water  (cytosol)
   Genes: WP_000369172.1 or SAG0096_RS118345 or WP_000625941.1

Oxidative phosphorylation
1. Inorganic Diphosphatase (PPA), EC 3.6.1.1
   Water + Diphosphate → proton + 2 hydrogenphosphate  (cytosol)
   Genes: SAG0096_RS115395 or QOR44_RS06870

Lipoate metabolism
1. RE1944 (RE1944C), EC 2.3.1.65
   ATP + Lipoate ⇌ lipoyl-AMP(1-) + Diphosphate  (cytosol)
   Genes: SAG0096_RS113635 or SAG0096_RS120965

Selenoamino acid metabolism
1. Se-Adenosylselenohomocysteine Hydrolase (SEAHCYSHYD), EC 3.3.1.1
   Water + Se-Adenosylselenohomocysteine → Adenosine + Selenohomocysteine  (cytosol)
   Genes: WP_000158740.1 or WP_000128173.1 or SAG0096_RS118225
2. Selenate Adenylyltransferase (SELADT), EC 2.7.7.4
   ATP + proton + selenate → Adenylylselenate + Diphosphate  (cytosol)
   Genes: WP_000802348.1

ROS detoxification
1. Superoxide Dismutase (SPODM), EC 1.15.1.1
   2 proton + 2 superoxide → Hydrogen peroxide + O2  (cytosol)
   Genes: SAG0096_RS117005
2. hydrogen peroxide reductase (thioredoxin) (THIORDXi), EC 1.11.1.7
   Hydrogen peroxide + Reduced thioredoxin → 2 Water + Oxidized thioredoxin  (cytosol)
   Genes: SAG0096_RS118475

Taurine and hypotaurine metabolism
1. Hypotaurine:NAD+ Oxidoreductase (r0381)
   Water + Hypotaurine + Nicotinamide adenine dinucleotide ⇌ proton + Nicotinamide adenine dinucleotide - reduced + Taurine  (cytosol)
   Genes: WP_000043884.1
2. L-arginine:taurine amidinotransferase (TAUAT)
   L-arginine + Taurine ⇌ Ornithine + Taurocyamine  (cytosol)
   Genes: fsa or SAG0096_RS112560 or SAG0096_RS116200

Others
1. triphosphoribosyl-dephospho-CoA synthase (TPRDPCOAS)
   ATP + Dephospho-CoA + proton ⇌ Adenine + 2-(5-triphosphoribosyl)-3-dephospho-CoA  (cytosol)
   Genes: upp or SAG0096_RS115560 or SAG0096_RS117880 or WP_000103845.1 or QOR44_RS02145
2. Peptide-methionine thioredoxin-disulfide S-oxidoreductase (TRDOXOX)
   Water + Peptide-L-methionine + Oxidized thioredoxin ⇌ Peptide-L-methionine (R)-S-oxide + Reduced thioredoxin  (cytosol)
   Genes: SAG0096_RS113740

CoA catabolism
1. ATP:Pantothenate 4-Phosphotransferase (r0679), EC 2.7.1.33
   N-[(R)-pantothenoyl]-L-cysteinate + ATP ⇌ N-((R)-4-Phosphopantothenoyl)-L-cysteine + ADP + proton  (cytosol)
   Genes: SAG0096_RS113910

Bile acid synthesis
1. Alcohol Dehydrogenase Bile Acid Biosynthesis (r0739)
   Nicotinamide adenine dinucleotide + 5beta-cholestane-3alpha,7alpha,26-triol ⇌ proton + Nicotinamide adenine dinucleotide - reduced + 3alpha,7alpha-dihydroxy-5beta-cholestan-26-al  (cytosol)
   Genes: SAG0096_RS115995 or SAG0096_RS111505 or QOR44_RS07990 or SAG0096_RS111500